One subsystem of AGORA2 Lachnoclostridium nov ERR1022273, a genome-scale metabolic model of Lachnoclostridium nov ERR1022273, version 2.01: 9 reactions and 11 genes.
Reactions are grouped by the subsystem they have in other AGORA2 strains.

- D-ribulose 5-phosphate(2-) => 3,4-dihydroxy-2-butanone 4-phosphate + Formate + H+ in the cytoplasm. 3,4-Dihydroxy-2-butanone-4-phosphate synthase (EC 4.1.99.12), encoded by ERR1022273.contigs.RAST.CDS.345 and ERR1022273.contigs.RAST.CDS.345.
- 4-(1-D-Ribitylamino)-5-aminouracil + 3,4-dihydroxy-2-butanone 4-phosphate => 6,7-Dimethyl-8-(1-D-ribityl)lumazine + 2 H2O + phosphate in the cytoplasm. riboflavin synthase (EC 2.5.1.9), encoded by ERR1022273.contigs.RAST.CDS.1288.
- 2 6,7-Dimethyl-8-(1-D-ribityl)lumazine => 4-(1-D-Ribitylamino)-5-aminouracil + Riboflavin in the cytoplasm. riboflavin synthase (EC 2.5.1.9), encoded by ERR1022273.contigs.RAST.CDS.346.
- ATP + Riboflavin => ADP + FMN + H+ in the cytoplasm. Riboflavin Kinase (EC 2.7.1.26), encoded by ERR1022273.contigs.RAST.CDS.2894 and ERR1022273.contigs.RAST.CDS.2894.
- ATP + FMN + H+ => FAD + Diphosphate in the cytoplasm. FMN Adenylyltransferase (EC 2.7.7.2), encoded by ERR1022273.contigs.RAST.CDS.2894 and ERR1022273.contigs.RAST.CDS.2894.
- GTP + 3 H2O => 2,5-Diamino-6-hydroxy-4-(5-phosphoribosylamino)-pyrimidine + Formate + 2 H+ + Diphosphate in the cytoplasm. GTP cyclohydrolase II (EC 3.5.4.25), encoded by ERR1022273.contigs.RAST.CDS.345.
- 2,5-Diamino-6-hydroxy-4-(5-phosphoribosylamino)-pyrimidine + H2O + H+ => 5-Amino-6-(5-phosphoribosylamino)uracil + Ammonium in the cytoplasm. diaminohydroxyphosphoribosylaminopyrimidine deaminase (EC 3.5.4.26), encoded by ERR1022273.contigs.RAST.CDS.347 and ERR1022273.contigs.RAST.CDS.347.
- 5-Amino-6-(5-phosphoribosylamino)uracil + H+ + NADPH => 5-Amino-6-(5-phosphoribitylamino)uracil + NADP+ in the cytoplasm. 5-amino-6-(5-phosphoribosylamino)uracil reductase (EC 1.1.1.193), encoded by ERR1022273.contigs.RAST.CDS.347.
- ATP + GTP => AMP + Guanosine 3-diphosphate 5-triphosphate + H+ in the cytoplasm. GTP diphosphokinase (EC 2.7.6.5), encoded by ERR1022273.contigs.RAST.CDS.722 or ERR1022273.contigs.RAST.CDS.2110 or ERR1022273.contigs.RAST.CDS.2325 or ERR1022273.contigs.RAST.CDS.2002 or ERR1022273.contigs.RAST.CDS.784 or ERR1022273.contigs.RAST.CDS.866.

Genes: ERR1022273.contigs.RAST.CDS.347, ERR1022273.contigs.RAST.CDS.345, ERR1022273.contigs.RAST.CDS.2894, ERR1022273.contigs.RAST.CDS.722, ERR1022273.contigs.RAST.CDS.2110, ERR1022273.contigs.RAST.CDS.2325, ERR1022273.contigs.RAST.CDS.2002, ERR1022273.contigs.RAST.CDS.784, ERR1022273.contigs.RAST.CDS.866, ERR1022273.contigs.RAST.CDS.1288, ERR1022273.contigs.RAST.CDS.346

Subsystem: Vitamin B2 metabolism